allFastcore_output (diCenzo-GC/Tn-Core): Fatty acid biosynthesis
Organism: an organism or community that the file does not name
31 reactions and 36 genes.
The model file names no subsystems; reactions are grouped by the subsystem or pathway that their identifiers have in BiGG, VMH, KEGG or MetaCyc, so a group may be only a fragment of its pathway.

- D-3-Hydroxyhexanoyl-[acp] <=> H2O + (2E)-Hexenoyl-[acp] in the cytosol. (3R)-3-Hydroxybutanoyl-[acyl-carrier-protein] hydro-lyase (EC 2.3.1.85, 2.3.1.86, 4.2.1.58), encoded by smc02092 or smc00328. PROTEIN_ASSOCIATION:(fabZ or fabA);KEGG_RID:R04954;PROTEIN_CLASS:2.3.1.86
- H+ + NADH + (2E)-Hexenoyl-[acp] => NAD + Hexanoyl-ACP in the cytosol. Hexanoyl-[acyl-carrier protein]:malonyl-CoA (EC 1.3.1.9, 2.3.1.86), encoded by smc00005 or smc00326. PROTEIN_ASSOCIATION:(fabI1 or fabI2);KEGG_RID:R04955;PROTEIN_CLASS:1.3.1.9
- H+ + Malonyl-acyl-carrierprotein- + Hexanoyl-ACP => CO2 + ACP + 3-oxooctanoyl-acp in the cytosol. hexanoyl-[acyl-carrier protein]:malonyl-[acyl-carrier-protein] (EC 2.3.1.179, 2.3.1.180, 2.3.1.41), encoded by (smc01785 and (smc00574 or smc04273 or smc04275)) or smc00327. PROTEIN_ASSOCIATION:((fabH and (fabF or smc04273 or smc04275)) or fabB);KEGG_RID:R04957;PROTEIN_CLASS:2.3.1.86
- NADP + (R)-3-Hydroxyoctanoyl-[acyl-carrier protein] <=> H+ + NADPH + 3-oxooctanoyl-acp in the cytosol. (3R)-3-Hydroxyoctanoyl-[acyl-carrier-protein]:NADP+ oxidoreductase (EC 1.1.1.100, 2.3.1.85, 2.3.1.86), encoded by smc02522 or smc00778 or smc00264 or smb20871 or sma1629 or sma1398 or smc02037 or smc00372 or smc01157 or smc00136 or smc01571 or sma2019 or smc00572 or smc04391 or smc02041 or smb21474 or sma2165 or sma1367 or smb20210 or smc01991 or sma1629 or smc00268 or smc00880. PROTEIN_ASSOCIATION:(smc02522 or smc00778 or smc00264 or smb20871 or sma1629 or fabG or smc02037 or smc00372 or smc01157 or smc00136 or smc01571 or sma2019 or fabG or fabG or smc02041 or fabG or sma2165 or sma1367 or smb20210 or smc01991 or sma1629 or smc00268 or smc00880);KEGG_RID:R04536;PROTEIN_CLASS:2.3.1.86
- H+ + Malonyl-acyl-carrierprotein- + Dodecanoyl-ACP <=> CO2 + ACP + 3-oxotetradecanoyl-acp in the cytosol. dodecanoyl-[acyl-carrier-protein]:malonyl-[acyl-carrier-protein] (EC 2.3.1.179, 2.3.1.180, 2.3.1.41), encoded by (smc01785 and (smc00574 or smc04273 or smc04275)) or smc00327. PROTEIN_ASSOCIATION:((fabH and (fabF or smc04273 or smc04275)) or fabB);KEGG_RID:R04726;PROTEIN_CLASS:2.3.1.86
- NADP + HMA <=> H+ + NADPH + 3-oxotetradecanoyl-acp in the cytosol. (3R)-3-Hydroxytetradecanoyl-[acyl-carrier-protein]:NADP+ (EC 1.1.1.100, 2.3.1.85, 2.3.1.86), encoded by smc02522 or smc00778 or smc00264 or smb20871 or sma1629 or sma1398 or smc02037 or smc00372 or smc01157 or smc00136 or smc01571 or sma2019 or smc00572 or smc04391 or smc02041 or smb21474 or sma2165 or sma1367 or smb20210 or smc01991 or sma1629 or smc00268 or smc00880. PROTEIN_ASSOCIATION:(smc02522 or smc00778 or smc00264 or smb20871 or sma1629 or fabG or smc02037 or smc00372 or smc01157 or smc00136 or smc01571 or sma2019 or fabG or fabG or smc02041 or fabG or sma2165 or sma1367 or smb20210 or smc01991 or sma1629 or smc00268 or smc00880);KEGG_RID:R04566;PROTEIN_CLASS:2.3.1.86
- Acetyl-CoA + ACP <=> CoA + Acetyl-ACP in the cytosol. acetyl-CoA:[acyl-carrier-protein] S-acetyltransferase (EC 2.3.1.179, 2.3.1.180, 2.3.1.38), encoded by (smc01785 and (smc00574 or smc04273 or smc04275)) or smc00327. PROTEIN_ASSOCIATION:((fabH and (fabF or smc04273 or smc04275)) or fabB);KEGG_RID:R01624;PROTEIN_CLASS:2.3.1.86
- H+ + Malonyl-acyl-carrierprotein- + Acetyl-ACP <=> CO2 + ACP + Acetoacetyl-ACP in the cytosol. Acyl-[acyl-carrier-protein]:malonyl-[acyl-carrier-protein] (EC 2.3.1.179, 2.3.1.180, 2.3.1.41), encoded by (smc01785 and (smc00574 or smc04273 or smc04275)) or smc00327. PROTEIN_ASSOCIATION:((fabH and (fabF or smc04273 or smc04275)) or fabB);KEGG_RID:R04355;PROTEIN_CLASS:2.3.1.86
- NADP + (R)-3-Hydroxybutanoyl-[acyl-carrier protein] <=> H+ + NADPH + Acetoacetyl-ACP in the cytosol. (3R)-3-Hydroxybutanoyl-[acyl-carrier protein]:NADP+ oxidoreductase (EC 1.1.1.100, 2.3.1.85, 2.3.1.86), encoded by smc02522 or smc00778 or smc00264 or smb20871 or sma1629 or sma1398 or smc02037 or smc00372 or smc01157 or smc00136 or smc01571 or sma2019 or smc00572 or smc04391 or smc02041 or smb21474 or sma2165 or sma1367 or smb20210 or smc01991 or sma1629 or smc00268 or smc00880. PROTEIN_ASSOCIATION:(smc02522 or smc00778 or smc00264 or smb20871 or sma1629 or fabG or smc02037 or smc00372 or smc01157 or smc00136 or smc01571 or sma2019 or fabG or fabG or smc02041 or fabG or sma2165 or sma1367 or smb20210 or smc01991 or sma1629 or smc00268 or smc00880);KEGG_RID:R04533;PROTEIN_CLASS:2.3.1.86
- ACP + Malonyl-CoA <=> CoA + Malonyl-acyl-carrierprotein- in the cytosol. malonyl-ACP:[acyl-carrier-protein] transferase (EC 2.3.1.39, 2.3.1.85, 2.3.1.86), encoded by smc00571. PROTEIN_ASSOCIATION:FabD;PROTEIN_CLASS:
- H+ + Malonyl-acyl-carrierprotein- + Butyryl-ACP => CO2 + ACP + 3-Oxohexanoyl-[acp] in the cytosol. butyryl-[acyl-carrier protein]:malonyl-[acyl-carrier-protein] (EC 2.3.1.179, 2.3.1.180, 2.3.1.41), encoded by (smc01785 and (smc00574 or smc04273 or smc04275)) or smc00327. PROTEIN_ASSOCIATION:((fabH and (fabF or smc04273 or smc04275)) or fabB);KEGG_RID:R04952;PROTEIN_CLASS:2.3.1.86
- NADP + D-3-Hydroxyhexanoyl-[acp] <=> H+ + NADPH + 3-Oxohexanoyl-[acp] in the cytosol. (3R)-3-Hydroxyhexanoyl-[acyl-carrier-protein]:NADP+ oxidoreductase (EC 1.1.1.100, 2.3.1.85, 2.3.1.86), encoded by smc02522 or smc00778 or smc00264 or smb20871 or sma1629 or sma1398 or smc02037 or smc00372 or smc01157 or smc00136 or smc01571 or sma2019 or smc00572 or smc04391 or smc02041 or smb21474 or sma2165 or sma1367 or smb20210 or smc01991 or sma1629 or smc00268 or smc00880. PROTEIN_ASSOCIATION:(smc02522 or smc00778 or smc00264 or smb20871 or sma1629 or fabG or smc02037 or smc00372 or smc01157 or smc00136 or smc01571 or sma2019 or fabG or fabG or smc02041 or fabG or sma2165 or sma1367 or smb20210 or smc01991 or sma1629 or smc00268 or smc00880);KEGG_RID:R04953;PROTEIN_CLASS:2.3.1.86
- H+ + Malonyl-acyl-carrierprotein- + Decanoyl-ACP => CO2 + ACP + 3-oxododecanoyl-acp in the cytosol. Decanoyl-[acyl-carrier protein]:malonyl-[acyl-carrier-protein] (EC 2.3.1.179, 2.3.1.180, 2.3.1.41), encoded by (smc01785 and (smc00574 or smc04273 or smc04275)) or smc00327. PROTEIN_ASSOCIATION:((fabH and (fabF or smc04273 or smc04275)) or fabB);KEGG_RID:R04963;PROTEIN_CLASS:2.3.1.86
- NADP + D-3-Hydroxydodecanoyl-[acp] <=> H+ + NADPH + 3-oxododecanoyl-acp in the cytosol. (3R)-3-Hydroxydodecanoyl-[acyl-carrier-protein]:NADP+ oxidoreductase (EC 1.1.1.100, 2.3.1.85, 2.3.1.86), encoded by smc02522 or smc00778 or smc00264 or smb20871 or sma1629 or sma1398 or smc02037 or smc00372 or smc01157 or smc00136 or smc01571 or sma2019 or smc00572 or smc04391 or smc02041 or smb21474 or sma2165 or sma1367 or smb20210 or smc01991 or sma1629 or smc00268 or smc00880. PROTEIN_ASSOCIATION:(smc02522 or smc00778 or smc00264 or smb20871 or sma1629 or fabG or smc02037 or smc00372 or smc01157 or smc00136 or smc01571 or sma2019 or fabG or fabG or smc02041 or fabG or sma2165 or sma1367 or smb20210 or smc01991 or sma1629 or smc00268 or smc00880);KEGG_RID:R04964;PROTEIN_CLASS:2.3.1.86
- H+ + Malonyl-acyl-carrierprotein- + Myristoyl-ACP => CO2 + ACP + 3-oxohexadecanoyl-acp in the cytosol. Tetradecanoyl-[acyl-carrier protein]:malonyl-[acyl-carrier-protein] (EC 2.3.1.179, 2.3.1.180, 2.3.1.41), encoded by (smc01785 and (smc00574 or smc04273 or smc04275)) or smc00327. PROTEIN_ASSOCIATION:((fabH and (fabF or smc04273 or smc04275)) or fabB);KEGG_RID:R04968;PROTEIN_CLASS:2.3.1.86
- NADP + R-3-hydroxypalmitoyl-acyl-carrierprotein- <=> H+ + NADPH + 3-oxohexadecanoyl-acp in the cytosol. (3R)-3-Hydroxypalmitoyl-[acyl-carrier-protein]:NADP+ oxidoreductase (EC 1.1.1.100, 2.3.1.85, 2.3.1.86), encoded by smc02522 or smc00778 or smc00264 or smb20871 or sma1629 or sma1398 or smc02037 or smc00372 or smc01157 or smc00136 or smc01571 or sma2019 or smc00572 or smc04391 or smc02041 or smb21474 or sma2165 or sma1367 or smb20210 or smc01991 or sma1629 or smc00268 or smc00880. PROTEIN_ASSOCIATION:(smc02522 or smc00778 or smc00264 or smb20871 or sma1629 or fabG or smc02037 or smc00372 or smc01157 or smc00136 or smc01571 or sma2019 or fabG or fabG or smc02041 or fabG or sma2165 or sma1367 or smb20210 or smc01991 or sma1629 or smc00268 or smc00880);KEGG_RID:R04543;PROTEIN_CLASS:2.3.1.86
- H+ + Malonyl-acyl-carrierprotein- + Octanoyl-ACP => CO2 + ACP + 3-oxodecanoyl-acp in the cytosol. Octanoyl-[acyl-carrier protein]:malonyl-[acyl-carrier-protein] (EC 2.3.1.179, 2.3.1.180, 2.3.1.41), encoded by (smc01785 and (smc00574 or smc04273 or smc04275)) or smc00327. PROTEIN_ASSOCIATION:((fabH and (fabF or smc04273 or smc04275)) or fabB);KEGG_RID:R04960;PROTEIN_CLASS:2.3.1.86
- NADP + (R)-3-Hydroxydecanoyl-[acyl-carrier protein] <=> H+ + NADPH + 3-oxodecanoyl-acp in the cytosol. (3R)-3-Hydroxydecanoyl-[acyl-carrier-protein]:NADP+ oxidoreductase (EC 1.1.1.100, 2.3.1.85, 2.3.1.86), encoded by smc02522 or smc00778 or smc00264 or smb20871 or sma1629 or sma1398 or smc02037 or smc00372 or smc01157 or smc00136 or smc01571 or sma2019 or smc00572 or smc04391 or smc02041 or smb21474 or sma2165 or sma1367 or smb20210 or smc01991 or sma1629 or smc00268 or smc00880. PROTEIN_ASSOCIATION:(smc02522 or smc00778 or smc00264 or smb20871 or sma1629 or fabG or smc02037 or smc00372 or smc01157 or smc00136 or smc01571 or sma2019 or fabG or fabG or smc02041 or fabG or sma2165 or sma1367 or smb20210 or smc01991 or sma1629 or smc00268 or smc00880);KEGG_RID:R04534;PROTEIN_CLASS:2.3.1.86
- HMA <=> H2O + (2E)-Tetradecenoyl-[acp] in the cytosol. (3R)-3-Hydroxypalmitoyl-[acyl-carrier-protein] hydro-lyase (EC 2.3.1.85, 2.3.1.86, 4.2.1.59), encoded by smc02092 or smc00328. PROTEIN_ASSOCIATION:(fabZ or fabA);KEGG_RID:R04568;PROTEIN_CLASS:2.3.1.86
- H+ + NADH + (2E)-Tetradecenoyl-[acp] => NAD + Myristoyl-ACP in the cytosol. Tetradecanoyl-[acyl-carrier protein]:malonyl-CoA (EC 1.3.1.9, 2.3.1.86), encoded by smc00005 or smc00326. PROTEIN_ASSOCIATION:(fabI1 or fabI2);KEGG_RID:R04966;PROTEIN_CLASS:1.3.1.9
- (R)-3-Hydroxyoctanoyl-[acyl-carrier protein] <=> H2O + (2E)-Octenoyl-[acp] in the cytosol. (3R)-3-Hydroxybutanoyl-[acyl-carrier-protein] hydro-lyase (EC 2.3.1.85, 2.3.1.86, 4.2.1.58), encoded by smc00328 or smc02092. PROTEIN_ASSOCIATION:(fabA or fabZ);KEGG_RID:R04537;PROTEIN_CLASS:2.3.1.86
- H+ + NADH + (2E)-Octenoyl-[acp] => NAD + Octanoyl-ACP in the cytosol. Octanoyl-[acyl-carrier protein]:malonyl-CoA (EC 1.3.1.9, 2.3.1.86), encoded by smc00005 or smc00326. PROTEIN_ASSOCIATION:(fabI1 or fabI2);KEGG_RID:R04958;PROTEIN_CLASS:1.3.1.9
- (R)-3-Hydroxybutanoyl-[acyl-carrier protein] <=> H2O + But-2-enoyl-[acyl-carrier protein] in the cytosol. (3R)-3-Hydroxybutanoyl-[acyl-carrier-protein] hydro-lyase (EC 4.2.1.58), encoded by smc02092 or smc00328. PROTEIN_ASSOCIATION:(fabZ or fabA);KEGG_RID:R04428;PROTEIN_CLASS:4.2.1.58
- H+ + NADH + But-2-enoyl-[acyl-carrier protein] => NAD + Butyryl-ACP in the cytosol. Butyryl-[acyl-carrier protein]:malonyl-CoA (EC 1.3.1.9, 2.3.1.86), encoded by smc00005 or smc00326. PROTEIN_ASSOCIATION:(fabI1 or fabI2);KEGG_RID:R04429;PROTEIN_CLASS:1.3.1.9
- (R)-3-Hydroxydecanoyl-[acyl-carrier protein] <=> H2O + (2E)-Decenoyl-[acp] in the cytosol. (3R)-3-Hydroxybutanoyl-[acyl-carrier-protein] hydro-lyase (EC 2.3.1.85, 2.3.1.86, 4.2.1.58), encoded by smc00328 or smc02092. PROTEIN_ASSOCIATION:(fabA or fabZ);KEGG_RID:R04535;PROTEIN_CLASS:2.3.1.86
- H+ + NADH + (2E)-Decenoyl-[acp] => NAD + Decanoyl-ACP in the cytosol. Decanoyl-[acyl-carrier protein]:malonyl-CoA (EC 1.3.1.9, 2.3.1.86), encoded by smc00005 or smc00326. PROTEIN_ASSOCIATION:(fabI1 or fabI2);KEGG_RID:R04961;PROTEIN_CLASS:1.3.1.9
- H+ + ATP + CoA + Palmitate => PPi + AMP + Palmitoyl-CoA in the cytosol. Palmitate:CoA ligase (AMP-forming) (EC 6.2.1.3), encoded by smc00592 or smc02162 or smc00965 or smc00261. PROTEIN_ASSOCIATION:(smc00592 or fadD or smc00965 or smc00261);KEGG_RID:R01280;PROTEIN_CLASS:6.2.1.3
- R-3-hydroxypalmitoyl-acyl-carrierprotein- <=> H2O + (2E)-Hexadecenoyl-[acp] in the cytosol. (3R)-3-Hydroxypalmitoyl-[acyl-carrier-protein] hydro-lyase (EC 2.3.1.85, 2.3.1.86, 4.2.1.61), encoded by smc00328 or smc02092. PROTEIN_ASSOCIATION:(fabA or fabZ);KEGG_RID:R04544;PROTEIN_CLASS:2.3.1.86
- H+ + NADH + (2E)-Hexadecenoyl-[acp] => NAD + hexadecanoyl-acp in the cytosol. Hexadecanoyl-[acyl-carrier protein]:malonyl-CoA (EC 1.3.1.9, 2.3.1.86), encoded by smc00005 or smc00326. PROTEIN_ASSOCIATION:(fabI1 or fabI2);KEGG_RID:R04969;PROTEIN_CLASS:1.3.1.9
- D-3-Hydroxydodecanoyl-[acp] <=> H2O + (2E)-Dodecenoyl-[acp] in the cytosol. (3R)-3-Hydroxybutanoyl-[acyl-carrier-protein] hydro-lyase (EC 2.3.1.85, 2.3.1.86, 4.2.1.58), encoded by smc02092 or smc00328. PROTEIN_ASSOCIATION:(fabZ or fabA);KEGG_RID:R04965;PROTEIN_CLASS:2.3.1.86
- H+ + NADH + (2E)-Dodecenoyl-[acp] => NAD + Dodecanoyl-ACP in the cytosol. Dodecanoyl-[acyl-carrier protein]:malonyl-CoA (EC 1.3.1.9, 2.3.1.86), encoded by smc00005 or smc00326. PROTEIN_ASSOCIATION:(fabI1 or fabI2);KEGG_RID:R04724;PROTEIN_CLASS:1.3.1.9

Genes: smc02092, smc00328, smc00005, smc00326, smc02522, smc00778, smc00264, smb20871, sma1629, sma1398, smc02037, smc00372, smc01157, smc00136, smc01571, sma2019, smc00572, smc04391, smc02041, smb21474, sma2165, sma1367, smb20210, smc01991, smc00268, smc00880, smc01785, smc00574, smc04273, smc04275, smc00327, smc00592, smc02162, smc00965, smc00261, smc00571